One subsystem of Lactobacillus rhamnosus strain Lrh31 (Tjmoutinho/Lactobacillus), a genome-scale metabolic model of Lacticaseibacillus rhamnosus: 7 reactions and 5 genes.
The model file names no subsystems; reactions are grouped by the subsystem or pathway that their identifiers have in BiGG, VMH, KEGG or MetaCyc, so a group may be only a fragment of its pathway.

reaction | equation | compartment | EC | gene rule | PMID
UDP-N-acetylmuramoyl-L-alanyl-D-glutamate:L-lysine gamma-ligase (ADP-forming) | ATP + L-Lysine + UDP-N-acetylmuramoyl-L-alanyl-D-glutamate ⇌ ADP + Phosphate + H+ + UDP-N-acetylmuramoyl-L-alanyl-D-glutamyl-L-lysine | cytosol | 6.3.2.7 | 47715_._140_._peg_._2999 | -
Undecaprenyl-diphosphate phosphohydrolase | H2O + Bactoprenyl diphosphate → Phosphate + 2 H+ + Undecaprenylphosphate | cytosol | 3.6.1.27 | 47715_._140_._peg_._1576 | -
UDPMurAc(oyl-L-Ala-D-gamma-Glu-L-Lys-D-Ala-D-Ala):undecaprenyl-phosphate phospho-N-acetylmuramoyl-pentapeptide-transferase | Undecaprenylphosphate + UDPMurAc(oyl-L-Ala-D-gamma-Glu-L-Lys-D-Ala-D-Ala) ⇌ UMP + MurAc(oyl-L-Ala-D-gamma-Glu-L-Lys-D-Ala-D-Ala)-diphospho- undecaprenol | cytosol | 2.7.8.13 | 47715_._140_._peg_._2906 | -
UDP-N-acetylmuramoyl-L-alanyl-gamma-D-glutamyl-meso-2,6-diaminopimeloyl-D-alanyl-D-alanine:undecaprenyl-phosphate phospho-N-acetylmuramoyl-pentapeptide-transferase | Undecaprenylphosphate + UDP-N-acetylmuramoyl-L-alanyl-D-glutamyl-6-carboxy-L-lysyl-D-alanyl- D-alanine ⇌ UMP + Undecaprenyl-diphospho-N-acetylmuramoyl-L-alanyl-D-glutamyl-meso-2-6-diaminopimeloyl-D-alanyl-D-alanine | cytosol | 2.7.8.13 | 47715_._140_._peg_._2906 | -
UDP-N-acetyl-D-glucosamine:undecaprenyl-diphospho-N-acetylmuramoyl-L-alanyl-gamma-D-glutamyl-meso-2,6-diaminopimeloyl-D-alanyl-D-alanine 4-beta-N-acetylglucosaminlytransferase | UDP-N-acetylglucosamine + Undecaprenyl-diphospho-N-acetylmuramoyl-L-alanyl-D-glutamyl-meso-2-6-diaminopimeloyl-D-alanyl-D-alanine ⇌ UDP + Undecaprenyl-diphospho-N-acetylmuramoyl--N-acetylglucosamine-L-ala-D-glu-meso-2-6-diaminopimeloyl-D-ala-D-ala | cytosol | 2.4.1.227 | 47715_._140_._peg_._2904 | -
UDP-N-acetyl-D-glucosamine:N-acetyl-alpha-D-muramyl(oyl-L-Ala-gamma-D-Glu-L-Lys-D-Ala-D-Ala)-diphosphoundecaprenol 4-beta-N-acetylglucosaminlytransferase | UDP-N-acetylglucosamine + MurAc(oyl-L-Ala-D-gamma-Glu-L-Lys-D-Ala-D-Ala)-diphospho- undecaprenol ⇌ UDP + Undecaprenyl-diphospho-N-acetylmuramoyl-(N-acetylglucosamine)-L-alanyl-gamma-D-glutamyl-L-lysyl-D-alanyl-D-alanine | cytosol | 2.4.1.227 | 47715_._140_._peg_._2904 | -
Undecaprenyl-diphospho-N-acetylmuramoyl-(N-acetylglucosamine)-L-alanyl-gamma-D-glutamyl-L-lysyl-D-alanyl-D-alanine:ammonia ligase (ADP-forming) | ATP + NH3 + Undecaprenyl-diphospho-N-acetylmuramoyl-(N-acetylglucosamine)-L-alanyl-gamma-D-glutamyl-L-lysyl-D-alanyl-D-alanine → ADP + Phosphate + H+ + Undecaprenyl-diphospho-N-acetylmuramoyl-(N-acetylglucosamine)-L-alanyl-D-isoglutaminyl-L-lysyl-D-alanyl-D-alanine | cytosol | 6.3.5.- | 47715_._140_._peg_._150 | -

Genes: 47715_._140_._peg_._2904, 47715_._140_._peg_._2906, 47715_._140_._peg_._2999, 47715_._140_._peg_._150, 47715_._140_._peg_._1576

Subsystem: Peptidoglycan biosynthesis